Secondary Metabolites: Isoprenoid Biosynthesis (Nonmevalonate Pathway) (SMP0446450)

Organism: Bacteroides sp. 2_1_22
Category: Metabolite Pathway / Metabolic
Propagated by homology from SMP0000991

Summary:
The biosynthesis of isoprenoids starts with a D-glyceraldehyde 3-phosphate interacting with a hydrogen ion through a 1-deoxyxylulose-5-phosphate synthase resulting in a carbon dioxide and 1-Deoxy-D-xylulose. The latter compound then interacts with a hydrogen ion through a NADPH driven 1-deoxy-D-xylulose 5-phosphate reductoisomerase resulting in a NADP and a 2-C-methyl-D-erythritol 4-phosphate. The latter compound then interacts with a cytidine triphosphate and a hydrogen ion through a 4-diphosphocytidyl-2C-methyl-D-erythritol synthase resulting in a pyrophosphate and a 4-(cytidine 5'-diphospho)-2-C-methyl-D-erythritol. The latter compound is then phosphorylated through an ATP driven 4-diphosphocytidyl-2-C-methylerythritol kinase resulting in a release of an ADP, a hydrogen ion and a 2-phospho-4-(cytidine 5'-diphospho)-2-C-methyl-D-erythritol. The latter compound then interacts with a 2C-methyl-D-erythritol 2,4-cyclodiphosphate synthase resulting in the release of a 2-C-methyl-D-erythritol-2,4-cyclodiphosphate resulting in the release of a cytidine monophosphate and 2-C-methyl-D-erythritol-2,4-cyclodiphosphate. The latter compound then interacts with a reduced flavodoxin through a 1-hydroxy-2-methyl-2-(E)-butenyl 4-diphosphate synthase resulting in the release of a water molecule, a hydrogen ion, an oxidized flavodoxin and a 1-hydroxy-2-methyl-2-(E)-butenyl 4-diphosphate. The compound 1-hydroxy-2-methyl-2-(E)-butenyl 4-diphosphate can interact with an NADPH,a hydrogen ion through a 1-hydroxy-2-methyl-2-(E)-butenyl 4-diphosphate reductase resulting in a NADP, a water molecule and either a Dimethylallylpyrophosphate or a Isopentenyl pyrophosphate. These two last compounds can be are isomers that can be produced through a isopentenyl diphosphate isomerase. Dimethylallylpyrophosphate interacts with the isopentenyl pyrophosphate through a geranyl diphosphate synthase / farnesyl diphosphate synthase resulting in a pyrophosphate and a geranyl--PP. The latter compound interacts with a Isopentenyl pyrophosphate through a geranyl diphosphate synthase / farnesyl diphosphate synthase resulting in the release of a pyrophosphate and a farnesyl pyrophosphate. The latter compound interacts with isopentenyl pyrophosphate either through a undecaprenyl diphosphate synthase resulting in a release of a pyrophosphate and a di-trans,octa-cis-undecaprenyl diphosphate or through a octaprenyl diphosphate synthase resulting in a pyrophosphate and an octaprenyl diphosphate